One subsystem of KBase model GCF_000024005.1, a genome-scale metabolic model of Chitinophaga pinensis DSM 2588: 18 reactions and 11 genes.
The model file names no subsystems; reactions are grouped by the subsystem or pathway that their identifiers have in BiGG, VMH, KEGG or MetaCyc, so a group may be only a fragment of its pathway.

1. (S)-3-Hydroxyhexadecanoyl-CoA:NAD+ oxidoreductase, EC 1.1.1.211, 1.1.1.35
   NAD + (S)-3-Hydroxyhexadecanoyl-CoA ⇌ NADH + H+ + 3-Oxopalmitoyl-CoA  (cytosol)
   Genes: CPIN_RS03410 and CPIN_RS34960

2. myristoyl-CoA:acetylCoA C-myristoyltransferase, EC 2.3.1.155, 2.3.1.16
   Acetyl-CoA + Myristoyl-CoA ⇌ CoA + 3-Oxopalmitoyl-CoA  (cytosol)
   Genes: CPIN_RS35195 and CPIN_RS05970

3. Hexanoyl-CoA:acetyl-CoA C-acyltransferase, EC 2.3.1.16
   Acetyl-CoA + Hexanoyl-CoA ⇌ CoA + 3-Oxooctanoyl-CoA  (cytosol)
   Genes: CPIN_RS35195 and CPIN_RS05970

4. (S)-Hydroxyoctanoyl-CoA:NAD+ oxidoreductase, EC 1.1.1.211, 1.1.1.35
   NAD + (S)-Hydroxyoctanoyl-CoA ⇌ NADH + H+ + 3-Oxooctanoyl-CoA  (cytosol)
   Genes: CPIN_RS03410 and CPIN_RS34960

5. (S)-Hydroxydecanoyl-CoA hydro-lyase, EC 4.2.1.17, 4.2.1.74
   (S)-Hydroxydecanoyl-CoA ⇌ H2O + (2E)-Decenoyl-CoA  (cytosol)
   Genes: CPIN_RS01175 and CPIN_RS08365 and CPIN_RS02920 and CPIN_RS26215 and CPIN_RS31180 and CPIN_RS30345

6. (S)-3-Hydroxydodecanoyl-CoA hydro-lyase, EC 4.2.1.17, 4.2.1.74
   (S)-3-Hydroxydodecanoyl-CoA ⇌ H2O + (2E)-Dodecenoyl-CoA  (cytosol)
   Genes: CPIN_RS01175 and CPIN_RS08365 and CPIN_RS02920 and CPIN_RS26215 and CPIN_RS31180 and CPIN_RS30345

7. (S)-3-Hydroxytetradecanoyl-CoA:NAD+ oxidoreductase, EC 1.1.1.211, 1.1.1.35
   NAD + (S)-3-Hydroxytetradecanoyl-CoA ⇌ NADH + H+ + 3-Oxotetradecanoyl-CoA  (cytosol)
   Genes: CPIN_RS03410 and CPIN_RS34960

8. Lauroyl-CoA:acetyl-CoA C-acyltransferase, EC 2.3.1.16
   Acetyl-CoA + Lauroyl-CoA ⇌ CoA + 3-Oxotetradecanoyl-CoA  (cytosol)
   Genes: CPIN_RS35195 and CPIN_RS05970

9. (S)-3-Hydroxyhexadecanoyl-CoA hydro-lyase, EC 4.2.1.17, 4.2.1.74
   (S)-3-Hydroxyhexadecanoyl-CoA ⇌ H2O + (2E)-Hexadecenoyl-CoA  (cytosol)
   Genes: CPIN_RS01175 and CPIN_RS08365 and CPIN_RS02920 and CPIN_RS26215 and CPIN_RS31180 and CPIN_RS30345

10. (S)-Hydroxydecanoyl-CoA:NAD+ oxidoreductase, EC 1.1.1.211, 1.1.1.35
   NAD + (S)-Hydroxydecanoyl-CoA ⇌ NADH + H+ + 3-Oxodecanoyl-CoA  (cytosol)
   Genes: CPIN_RS03410 and CPIN_RS34960

11. Octanoyl-CoA:acetyl-CoA C-acyltransferase, EC 2.3.1.16
   Acetyl-CoA + Octanoyl-CoA ⇌ CoA + 3-Oxodecanoyl-CoA  (cytosol)
   Genes: CPIN_RS35195 and CPIN_RS05970

12. (S)-Hydroxyoctanoyl-CoA hydro-lyase, EC 4.2.1.17, 4.2.1.74
   (S)-Hydroxyoctanoyl-CoA ⇌ H2O + (2E)-Octenoyl-CoA  (cytosol)
   Genes: CPIN_RS01175 and CPIN_RS08365 and CPIN_RS02920 and CPIN_RS26215 and CPIN_RS31180 and CPIN_RS30345

13. Decanoyl-CoA:acetyl-CoA C-acyltransferase, EC 2.3.1.16
   Acetyl-CoA + Decanoyl-CoA ⇌ CoA + 3-Oxododecanoyl-CoA  (cytosol)
   Genes: CPIN_RS35195 and CPIN_RS05970

14. (S)-3-Hydroxydodecanoyl-CoA:NAD+ oxidoreductase, EC 1.1.1.211, 1.1.1.35
   NAD + (S)-3-Hydroxydodecanoyl-CoA ⇌ NADH + H+ + 3-Oxododecanoyl-CoA  (cytosol)
   Genes: CPIN_RS03410 and CPIN_RS34960

15. (S)-Hydroxyhexanoyl-CoA:NAD+ oxidoreductase, EC 1.1.1.211, 1.1.1.35
   NAD + (S)-Hydroxyhexanoyl-CoA ⇌ NADH + H+ + 3-Oxohexanoyl-CoA  (cytosol)
   Genes: CPIN_RS03410 and CPIN_RS34960

16. butanoyl-CoA:acetyl-CoA C-butanoyltransferase, EC 2.3.1.16, 2.3.1.9
   Acetyl-CoA + Butyryl-CoA ⇌ CoA + 3-Oxohexanoyl-CoA  (cytosol)
   Genes: (CPIN_RS35195 and CPIN_RS05970) or (CPIN_RS35195 and CPIN_RS31865 and CPIN_RS05970)

17. (S)-3-Hydroxytetradecanoyl-CoA hydro-lyase, EC 4.2.1.17, 4.2.1.74
   (S)-3-Hydroxytetradecanoyl-CoA ⇌ H2O + (2E)-Tetradecenoyl-CoA  (cytosol)
   Genes: CPIN_RS01175 and CPIN_RS08365 and CPIN_RS02920 and CPIN_RS26215 and CPIN_RS31180 and CPIN_RS30345

18. (S)-Hydroxyhexanoyl-CoA hydro-lyase, EC 4.2.1.-, 4.2.1.17, 4.2.1.74
   (S)-Hydroxyhexanoyl-CoA → H2O + (2E)-Hexenoyl-CoA  (cytosol)

Subsystem: Fatty acid elongation